Valine, leucine and isoleucine biosynthesis in Gardnerella vaginalis
Subsystem of 2702.454 (emmamglass/bacterialvaginosis_interactions), a genome-scale metabolic model of Gardnerella vaginalis. It holds 3 reactions and 3 genes.
The model file names no subsystems; reactions are grouped by the subsystem or pathway that their identifiers have in BiGG, VMH, KEGG or MetaCyc, so a group may be only a fragment of its pathway.
Gene identifiers with a prefix, such as gvg:HMPREF0421_20798, appear to be sequence matches in KEGG and can belong to other species.

- L-Valine + Pyruvate ⇌ 3-Methyl-2-oxobutanoate + L-Alanine in the cytosol. Valine--Pyruvate Aminotransferase (EC 2.6.1.66), encoded by gvg:HMPREF0421_20798 or gvh:HMPREF9231_0108.
- Pyruvate + H+ + 2-Oxobutyrate ⇌ CO2 + 2-Aceto-2-hydroxybutanoate in the cytosol. Acetolactate Synthase (EC 2.2.1.6), encoded by gvh:HMPREF9231_0674.
- 2 Pyruvate + H+ → CO2 + (2S)-2-hydroxy-2-methyl-3-oxobutanoate in the cytosol. (S)-2-acetolactate pyruvate-lyase (carboxylating) (EC 2.2.1.6, 4.1.3.18), encoded by gvh:HMPREF9231_0674.